Glycine, serine and threonine metabolism in Gardnerella vaginalis 41V
Subsystem of 907262.3 (emmamglass/bacterialvaginosis_interactions), a genome-scale metabolic model of Gardnerella vaginalis 41V. It holds 11 reactions and 12 genes.
The model file names no subsystems; reactions are grouped by the subsystem or pathway that their identifiers have in BiGG, VMH, KEGG or MetaCyc, so a group may be only a fragment of its pathway.
The model names genes by KEGG entries, such as gvg:HMPREF0421_20456. These are probably homologs, not this organism's own genes.

- L-Serine → NH3 + Pyruvate in the cytosol. L-Serine Ammonia-Lyase (EC 4.2.1.13, 4.3.1.17, 4.3.1.19), encoded by gvg:HMPREF0421_20456.
- L-Homoserine + ATP → O-Phospho-L-homoserine + ADP + H+ in the cytosol. ATP:L-homoserine O-phosphotransferase (EC 2.7.1.39), encoded by gvh:HMPREF9231_1240 or gvh:HMPREF9231_1047 or gvg:HMPREF0421_20507.
- H2O + O-Phospho-L-homoserine → L-Threonine + Phosphate in the cytosol. O-Phospho-L-homoserine phospho-lyase (adding water) (EC 4.2.3.1, 4.2.99.2), encoded by gvh:HMPREF9231_0704.
- ATP + L-Aspartate ⇌ ADP + 4-Phospho-L-aspartate in the cytosol. Aspartate Kinase (EC 2.7.2.4), encoded by gvg:HMPREF0421_20042 or blo:BL0493.
- 4-Phospho-L-aspartate + NADPH + H+ ⇌ L-Aspartate4-semialdehyde + NADP + Phosphate in the cytosol. Aspartate-Semialdehyde Dehydrogenase (EC 1.2.1.11), encoded by gvg:HMPREF0421_20040 or kci:CKCE_0405.
- NAD + L-Homoserine ⇌ NADH + H+ + L-Aspartate4-semialdehyde in the cytosol. Homoserine Dehydrogenase (EC 1.1.1.3), encoded by gvg:HMPREF0421_20315.
- NADP + L-Homoserine ⇌ NADPH + H+ + L-Aspartate4-semialdehyde in the cytosol. Homoserine Dehydrogenase (EC 1.1.1.3), encoded by gvg:HMPREF0421_20315.
- Creatine + H2O → Urea + Sarcosine in the cytosol. Creatine amidinohydrolase (EC 3.5.3.3), encoded by bph:Bphy_6284.
- Ectoine + H2O ⇌ (2S)-2-acetamido-4-aminobutanoate in the cytosol. R09800 (EC 3.5.4.44), encoded by rsq:Rsph17025_3177.
- L-Serine + Tetrahydrofolate ⇌ H2O + Glycine + 5-10-Methylenetetrahydrofolate in the cytosol. Threonine Aldolase (EC 2.1.2.1), no gene assigned.
- L-Serine + Indoleglycerol phosphate ⇌ L-Tryptophan + H2O + Glyceraldehyde3-phosphate in the cytosol. L-Serine Hydro-Lyase [Adding 1-C-(Indol-3-Yl)Glycerol 3-Phosphate; L-Tryptophan And Glyceraldehyde-3-Phosphate-Forming] (EC 4.2.1.20), no gene assigned.